Cardiolipin Biosynthesis CL(i-12:0/15:0/a-17:0/i-20:0) (SMP0232488)

Organism: Homo sapiens
Category: Metabolite Pathway / Metabolic

Summary
Cardiolipin (CL) is an important component of the inner mitochondrial membrane where it constitutes about 20% of the total lipid composition. It is essential for the optimal function of numerous enzymes that are involved in mitochondrial energy metabolism (Wikipedia). Cardiolipin biosynthesis occurs mainly in the mitochondria, but there also exists an alternative synthesis route for CDP-diacylglycerol that takes place in the endoplasmic reticulum. This second route may supplement this pathway. All membrane-localized enzymes are coloured dark green in the image. First, dihydroxyacetone phosphate (or glycerone phosphate) from glycolysis is used by the cytosolic enzyme glycerol-3-phosphate dehydrogenase [NAD(+)] to synthesize sn-glycerol 3-phosphate. Second, the mitochondrial outer membrane enzyme glycerol-3-phosphate acyltransferase esterifies an acyl-group to the sn-1 position of sn-glycerol 3-phosphate to form 1-acyl-sn-glycerol 3-phosphate (lysophosphatidic acid or LPA). Third, the enzyme 1-acyl-sn-glycerol-3-phosphate acyltransferase converts LPA into phosphatidic acid (PA or 1,2-diacyl-sn-glycerol 3-phosphate) by esterifying an acyl-group to the sn-2 position of the glycerol backbone. PA is then transferred to the inner mitochondrial membrane to continue cardiolipin synthesis. Fourth, magnesium-dependent phosphatidate cytidylyltransferase catalyzes the conversion of PA into CDP-diacylglycerol. Fifth, CDP-diacylglycerol--glycerol-3-phosphate 3-phosphatidyltransferase synthesizes phosphatidylglycerophosphate (PGP). Sixth, phosphatidylglycerophosphatase and protein-tyrosine phosphatase dephosphorylates PGP to form phosphatidylglycerol (PG). Last, cardiolipin synthase catalyzes the synthesis of cardiolipin by transferring a phosphatidyl group from a second CDP-diacylglycerol to PG. It requires a divalent metal cation cofactor.

Proteins
Glycerol-3-phosphate dehydrogenase [NAD(+)], cytoplasmic (GPD1, P21695); 1-Acyl-sn-glycerol-3-phosphate acyltransferase epsilon (AGPAT5, Q9NUQ2); Phosphatidate cytidylyltransferase 2 (CDS2, O95674); CDP-diacylglycerol--glycerol-3-phosphate 3-phosphatidyltransferase, mitochondrial (PGS1, Q32NB8); Phosphatidylglycerophosphatase and protein-tyrosine phosphatase 1 (PTPMT1, Q8WUK0); Cardiolipin synthase (CRLS1, Q9UJA2); Glycerol-3-phosphate acyltransferase

Genes in the diagram
GPAM

Metabolites
CDP-DG(a-17:0/i-20:0); Coenzyme A; Cytidine monophosphate; Cytidine triphosphate; Dihydroxyacetone phosphate; Glycerol 3-phosphate; Hydrogen Ion; Isododecanoyl-CoA; LysoPA(i-12:0/0:0); NAD; NADH; Pentadecanoyl-CoA; PG(16:0/16:0); Phosphate; Pyrophosphate; Water

Reactions among these elements
1. Dihydroxyacetone phosphate + NADH => Glycerol 3-phosphate + NAD; catalysed by Glycerol-3-phosphate dehydrogenase [NAD(+)], cytoplasmic (GPD1)
2. Isododecanoyl-CoA + Glycerol 3-phosphate => Coenzyme A + LysoPA(i-12:0/0:0); catalysed by Glycerol-3-phosphate acyltransferase (GPAM)

References
PMID 16678169, PMID 21173190, PMID 22409430, PMID 16460752, PMID 24549054, PMID 7772607, PMID 14702039, PMID 17974005